A KEGG organism pathway
Organism: Stutzerimonas stutzeri ATCC 17588 = LMG 11199 (Prokaryotes > Bacteria > other Gammaproteobacteria > Stutzerimonas)
The steps and any description are KEGG's general ones. This genome's genes are matched to them by orthology.

## Reaction sequence 1
1) ADP => dADP. dADP + Thioredoxin disulfide + H2O <=> Thioredoxin + ADP (R02017, EC 1.17.4.1). Catalysed by ribonucleoside-diphosphate reductase alpha chain: PSTAB_0162, nrdA (PSTAB_1548); ribonucleoside-diphosphate reductase beta chain: nrdB (PSTAB_1547).
2) dADP <=> dATP. ATP + dADP <=> ADP + dATP (R01137, EC 2.7.4.6). Catalysed by nucleoside-diphosphate kinase: PSTAB_3081.
3) New starting compound: GDP => dGDP. dGDP + Thioredoxin disulfide + H2O <=> GDP + Thioredoxin (R02019, EC 1.17.4.1). Catalysed by ribonucleoside-diphosphate reductase alpha chain: PSTAB_0162, nrdA; ribonucleoside-diphosphate reductase beta chain: nrdB.
4) dGDP <=> dGTP. ATP + dGDP <=> ADP + dGTP (R01857, EC 2.7.4.6). Catalysed by nucleoside-diphosphate kinase: PSTAB_3081.
5) New starting compound: CDP => dCDP. dCDP + Thioredoxin disulfide + H2O <=> Thioredoxin + CDP (R02024, EC 1.17.4.1). Catalysed by ribonucleoside-diphosphate reductase alpha chain: PSTAB_0162, nrdA; ribonucleoside-diphosphate reductase beta chain: nrdB.
6) dCDP <=> dCTP. ATP + dCDP <=> ADP + dCTP (R02326, EC 2.7.4.6). Catalysed by nucleoside-diphosphate kinase: PSTAB_3081.
7) New starting compound: UDP <=> dUDP. dUDP + Thioredoxin disulfide + H2O <=> Thioredoxin + UDP (R02018, EC 1.17.4.1). Catalysed by ribonucleoside-diphosphate reductase alpha chain: PSTAB_0162, nrdA; ribonucleoside-diphosphate reductase beta chain: nrdB.
8) dUDP <=> dUTP. ATP + dUDP <=> ADP + dUTP (R02331, EC 2.7.4.6). Catalysed by nucleoside-diphosphate kinase: PSTAB_3081.

## Reaction sequence 2
1) UDP <=> dUDP. Reaction R02018 (PSTAB_0162, nrdA, nrdB), as in step 7 of reaction sequence 1.
2) dUDP <=> dUTP. Reaction R02331 (PSTAB_3081), as in step 8 of reaction sequence 1.
3) dUTP => dUMP. dUTP + H2O <=> dUMP + Diphosphate (R02100, EC 3.6.1.23). Catalysed by dUTP diphosphatase: PSTAB_0507.
4) dUMP => dTMP. dUMP + 5,10-Methylenetetrahydrofolate <=> Dihydrofolate + dTMP (R02101, EC 2.1.1.45). Catalysed by thymidylate synthase: thyA (PSTAB_0445).
5) dTMP => dTDP. ATP + dTMP <=> ADP + dTDP (R02094, EC 2.7.4.9). Catalysed by dTMP kinase: PSTAB_2598.
6) dTDP <=> dTTP. ATP + dTDP <=> ADP + dTTP (R02093, EC 2.7.4.6). Catalysed by nucleoside-diphosphate kinase: PSTAB_3081.

## Reaction sequence 3
1) IMP => Xanthosine 5'-phosphate. IMP + NAD+ + H2O <=> Xanthosine 5'-phosphate + NADH + H+ (R01130, EC 1.1.1.205). Catalysed by IMP dehydrogenase: guaB (PSTAB_3053).
2) Xanthosine 5'-phosphate => GMP. ATP + Xanthosine 5'-phosphate + Ammonia <=> AMP + Diphosphate + GMP (R01230, EC 6.3.5.2). Catalysed by GMP synthase (glutamine-hydrolysing): guaA (PSTAB_3052). Alternatively: ATP + Xanthosine 5'-phosphate + L-Glutamine + H2O <=> AMP + Diphosphate + GMP + L-Glutamate (R01231, EC 6.3.5.2). Catalysed by GMP synthase (glutamine-hydrolysing): guaA.
3) GMP <=> GDP. ATP + GMP <=> ADP + GDP (R00332, EC 2.7.4.8). Catalysed by guanylate kinase: PSTAB_0492.
4) GDP <=> GTP. ATP + GDP <=> ADP + GTP (R00330, EC 2.7.4.6). Catalysed by nucleoside-diphosphate kinase: PSTAB_3081.

## Reaction sequence 4
1) UMP <=> UDP. ATP + UMP <=> ADP + UDP (R00158, EC 2.7.4.22). Catalysed by uridylate kinase: smbA (PSTAB_1443).
2) UDP <=> UTP. ATP + UDP <=> ADP + UTP (R00156, EC 2.7.4.6). Catalysed by nucleoside-diphosphate kinase: PSTAB_3081.
3) UTP => CTP. ATP + UTP + Ammonia <=> ADP + Orthophosphate + CTP (R00571, EC 6.3.4.2). Catalysed by CTP synthase: pyrG (PSTAB_1459). Alternatively: ATP + UTP + L-Glutamine + H2O <=> ADP + Orthophosphate + CTP + L-Glutamate (R00573, EC 6.3.4.2). Catalysed by CTP synthase: pyrG.
4) CTP <=> CDP. ATP + CDP <=> ADP + CTP (R00570, EC 2.7.4.6). Catalysed by nucleoside-diphosphate kinase: PSTAB_3081.

## Reaction sequence 5 (genes listed for only part of it)
1) AMP => IMP. Reaction R00181. No gene is listed for this step.
2) IMP => Inosine. IMP + H2O <=> Inosine + Orthophosphate (R01126, EC 3.1.3.5, 3.1.3.-). Catalysed by 5'-nucleotidase: ushA (PSTAB_4121); 5'/3'-nucleotidase: surE (PSTAB_1474); GMP/IMP 5'-nucleotidase: PSTAB_0349.
3) From the substrate of step 1: AMP => Adenosine. AMP + H2O <=> Adenosine + Orthophosphate (R00183, EC 3.1.3.5). Catalysed by 5'-nucleotidase: ushA; 5'/3'-nucleotidase: surE.
4) Adenosine => Inosine. Adenosine + H2O <=> Inosine + Ammonia (R01560, EC 3.5.4.4). Catalysed by purine-nucleoside/S-methyl-5'-thioadenosine phosphorylase / adenosine deaminase: PSTAB_3607.
5) Inosine <=> Hypoxanthine. Inosine + Orthophosphate <=> Hypoxanthine + alpha-D-Ribose 1-phosphate (R01863, EC 2.4.2.1). Catalysed by purine-nucleoside/S-methyl-5'-thioadenosine phosphorylase / adenosine deaminase: PSTAB_3607; purine/pyrimidine-nucleoside phosphorylase: yaiE (PSTAB_1765).
6) Hypoxanthine => Xanthine. Hypoxanthine + NAD+ + H2O <=> Xanthine + NADH + H+ (R01768, EC 1.17.1.4). Catalysed by xanthine dehydrogenase YagR molybdenum-binding subunit: PSTAB_0820; xanthine dehydrogenase YagS FAD-binding subunit: PSTAB_0819; xanthine dehydrogenase small subunit: xdhA (PSTAB_3128); xanthine dehydrogenase large subunit: xdhB (PSTAB_3129); xanthine dehydrogenase YagT iron-sulfur-binding subunit: PSTAB_0818.
7) Xanthine => Urate. Xanthine + NAD+ + H2O <=> Urate + NADH + H+ (R02103, EC 1.17.1.4). Catalysed by xanthine dehydrogenase YagR molybdenum-binding subunit: PSTAB_0820; xanthine dehydrogenase YagS FAD-binding subunit: PSTAB_0819; xanthine dehydrogenase small subunit: xdhA; xanthine dehydrogenase large subunit: xdhB; xanthine dehydrogenase YagT iron-sulfur-binding subunit: PSTAB_0818.

## Reaction sequence 6
1) IMP => N6-(1,2-Dicarboxyethyl)-AMP. GTP + IMP + L-Aspartate <=> GDP + Orthophosphate + N6-(1,2-Dicarboxyethyl)-AMP (R01135, EC 6.3.4.4). Catalysed by adenylosuccinate synthase: purA (PSTAB_3627).
2) N6-(1,2-Dicarboxyethyl)-AMP => AMP. N6-(1,2-Dicarboxyethyl)-AMP <=> Fumarate + AMP (R01083, EC 4.3.2.2). Catalysed by adenylosuccinate lyase: purB (PSTAB_2191).
3) AMP <=> ADP. ATP + AMP <=> 2 ADP (R00127, EC 2.7.4.3). Catalysed by adenylate kinase: PSTAB_2730.
4) ADP <=> ATP. ATP + NDP <=> ADP + Nucleoside triphosphate (R00331, EC 2.7.4.6). Catalysed by nucleoside-diphosphate kinase: PSTAB_3081.

## Reaction sequence 7
1) GMP => Guanosine. GMP + H2O <=> Guanosine + Orthophosphate (R01227, EC 3.1.3.5, 3.1.3.-). Catalysed by 5'-nucleotidase: ushA; 5'/3'-nucleotidase: surE; GMP/IMP 5'-nucleotidase: PSTAB_0349.
2) Guanosine <=> Guanine. Guanosine + Orthophosphate <=> Guanine + alpha-D-Ribose 1-phosphate (R02147, EC 2.4.2.1). Catalysed by purine-nucleoside/S-methyl-5'-thioadenosine phosphorylase / adenosine deaminase: PSTAB_3607; purine/pyrimidine-nucleoside phosphorylase: yaiE.
3) Guanine => Xanthine. Guanine + H2O <=> Xanthine + Ammonia (R01676, EC 3.5.4.3). Catalysed by guanine deaminase: guaD (PSTAB_3131).
4) Xanthine => Urate. Reaction R02103 (PSTAB_0820, PSTAB_0819, xdhA, xdhB, PSTAB_0818), as in step 7 of reaction sequence 5.

## Further reactions
- AMP => Adenine. AMP + H2O <=> Adenine + D-Ribose 5-phosphate (R00182, EC 3.2.2.4). Catalysed by AMP nucleosidase: PSTAB_3703; pyrimidine/purine-5'-nucleotide nucleosidase: PSTAB_0164.
- Adenine <=> AMP. AMP + Diphosphate <=> Adenine + 5-Phospho-alpha-D-ribose 1-diphosphate (R00190, EC 2.4.2.7). Catalysed by adenine phosphoribosyltransferase: PSTAB_1726.
- Adenine => Hypoxanthine. Adenine + H2O <=> Hypoxanthine + Ammonia (R01244, EC 3.5.4.2). Catalysed by adenine deaminase: PSTAB_3578.
- Hypoxanthine => IMP. IMP + Diphosphate <=> Hypoxanthine + 5-Phospho-alpha-D-ribose 1-diphosphate (R01132, EC 2.4.2.8). Catalysed by hypoxanthine phosphoribosyltransferase: PSTAB_3223.
- dGTP => Deoxyguanosine. dGTP + H2O <=> Deoxyguanosine + Triphosphate (R01856, EC 3.1.5.1). Catalysed by dGTPase: PSTAB_1493, PSTAB_1546, PSTAB_2282.
- dGMP => Deoxyguanosine. dGMP + H2O <=> Deoxyguanosine + Orthophosphate (R01968, EC 3.1.3.5). Catalysed by 5'-nucleotidase: ushA; 5'/3'-nucleotidase: surE.
- Guanine => GMP. GMP + Diphosphate <=> Guanine + 5-Phospho-alpha-D-ribose 1-diphosphate (R01229, EC 2.4.2.22, 2.4.2.8). Catalysed by hypoxanthine phosphoribosyltransferase: PSTAB_3223; xanthine phosphoribosyltransferase: PSTAB_0524.
- dGMP <=> dGDP. ATP + dGMP <=> ADP + dGDP (R02090, EC 2.7.4.8). Catalysed by guanylate kinase: PSTAB_0492.
- CMP => Cytosine. CMP + H2O <=> Cytosine + D-Ribose 5-phosphate (R00510, EC 3.2.2.10). Catalysed by pyrimidine/purine-5'-nucleotide nucleosidase: PSTAB_0164.
- Cytosine => Uracil. Cytosine + H2O <=> Uracil + Ammonia (R00974, EC 3.5.4.1). Catalysed by cytosine/creatinine deaminase: codA (PSTAB_3542).
- Uracil => UMP. UMP + Diphosphate <=> Uracil + 5-Phospho-alpha-D-ribose 1-diphosphate (R00966, EC 2.4.2.9). Catalysed by uracil phosphoribosyltransferase: PSTAB_3224; pyrimidine operon attenuation protein / uracil phosphoribosyltransferase: pyrR (PSTAB_3918).
- UMP => Uridine. UMP + H2O <=> Uridine + Orthophosphate (R00963, EC 3.1.3.5). Catalysed by 5'-nucleotidase: ushA; 5'/3'-nucleotidase: surE.
- UMP => Uracil. UMP + H2O <=> Uracil + D-Ribose 5-phosphate (R12955, EC 3.2.2.10). Catalysed by pyrimidine/purine-5'-nucleotide nucleosidase: PSTAB_0164.
- Uridine <=> Uracil. Uridine + Orthophosphate <=> Uracil + alpha-D-Ribose 1-phosphate (R01876, EC 2.4.2.2). Catalysed by purine/pyrimidine-nucleoside phosphorylase: yaiE.
- CMP => Cytidine. CMP + H2O <=> Cytidine + Orthophosphate (R00511, EC 3.1.3.5). Catalysed by 5'-nucleotidase: ushA; 5'/3'-nucleotidase: surE.
- CMP <=> CDP. ATP + CMP <=> ADP + CDP (R00512, EC 2.7.4.25). Catalysed by CMP/dCMP kinase: PSTAB_2218.
- Cytidine <=> Cytosine. Cytidine + Orthophosphate <=> Cytosine + alpha-D-Ribose 1-phosphate (R02296, EC 2.4.2.2). Catalysed by purine/pyrimidine-nucleoside phosphorylase: yaiE.
- dUMP => dUDP. ATP + dUMP <=> ADP + dUDP (R02098, EC 2.7.4.9). Catalysed by dTMP kinase: PSTAB_2598.
- dUMP => Deoxyuridine. dUMP + H2O <=> Deoxyuridine + Orthophosphate (R02102, EC 3.1.3.5). Catalysed by 5'-nucleotidase: ushA; 5'/3'-nucleotidase: surE.
- dCMP => Deoxycytidine. dCMP + H2O <=> Deoxycytidine + Orthophosphate (R01664, EC 3.1.3.5). Catalysed by 5'-nucleotidase: ushA; 5'/3'-nucleotidase: surE.
- dCMP <=> dCDP. ATP + dCMP <=> ADP + dCDP (R01665, EC 2.7.4.25). Catalysed by CMP/dCMP kinase: PSTAB_2218.
- dCTP => dUTP. dCTP + H2O <=> dUTP + Ammonia (R02325, EC 3.5.4.13). Catalysed by dCTP deaminase: PSTAB_1256.
- dTMP => Thymidine. dTMP + H2O <=> Thymidine + Orthophosphate (R01569, EC 3.1.3.5). Catalysed by 5'-nucleotidase: ushA; 5'/3'-nucleotidase: surE.
- dTMP => Thymine. dTMP + H2O <=> Thymine + 2-Deoxy-D-ribose 1-phosphate (R12956, EC 3.2.2.10). Catalysed by pyrimidine/purine-5'-nucleotide nucleosidase: PSTAB_0164.
- Thymidine <=> Thymine. Thymidine + Orthophosphate <=> Thymine + 2-Deoxy-D-ribose 1-phosphate (R01570, EC 2.4.2.2). Catalysed by purine/pyrimidine-nucleoside phosphorylase: yaiE.
- dTTP => dTMP. dTTP + H2O <=> dTMP + Diphosphate (R11323, EC 3.6.1.9, 3.6.1.-). Catalysed by nucleoside triphosphate diphosphatase: mazG (PSTAB_2651); nucleoside triphosphate pyrophosphatase: maf (PSTAB_0921).
- Adenosine <=> Adenine. Adenosine + Orthophosphate <=> Adenine + alpha-D-Ribose 1-phosphate (R01561, EC 2.4.2.1). Catalysed by purine-nucleoside/S-methyl-5'-thioadenosine phosphorylase / adenosine deaminase: PSTAB_3607; purine/pyrimidine-nucleoside phosphorylase: yaiE.
- Xanthine => Xanthosine 5'-phosphate. Xanthosine 5'-phosphate + Diphosphate <=> Xanthine + 5-Phospho-alpha-D-ribose 1-diphosphate (R02142, EC 2.4.2.22, 2.4.2.8). Catalysed by hypoxanthine phosphoribosyltransferase: PSTAB_3223; xanthine phosphoribosyltransferase: PSTAB_0524.
- Xanthosine 5'-phosphate => Xanthosine. Xanthosine 5'-phosphate + H2O <=> Xanthosine + Orthophosphate (R02719, EC 3.1.3.5). Catalysed by 5'-nucleotidase: ushA; 5'/3'-nucleotidase: surE.
- Xanthosine <=> Xanthine. Xanthosine + Orthophosphate <=> Xanthine + alpha-D-Ribose 1-phosphate (R02297, EC 2.4.2.1). Catalysed by purine/pyrimidine-nucleoside phosphorylase: yaiE.
- ATP => AMP. ATP + H2O <=> AMP + Diphosphate (R00087, EC 3.6.1.9). Catalysed by nucleoside triphosphate diphosphatase: mazG.
- ATP => dATP. ATP + Formate <=> dATP + CO2 + H2O (R11634, EC 1.1.98.6). Catalysed by ribonucleoside-triphosphate reductase (formate): PSTAB_3481.
- GTP => GMP. GTP + H2O <=> GMP + Diphosphate (R00426, EC 3.6.1.9). Catalysed by nucleoside triphosphate diphosphatase: mazG.
- GTP => dGTP. GTP + Formate <=> dGTP + CO2 + H2O (R11633, EC 1.1.98.6). Catalysed by ribonucleoside-triphosphate reductase (formate): PSTAB_3481.
- UTP => UMP. UTP + H2O <=> UMP + Diphosphate (R00662, EC 3.6.1.9, 3.6.1.-). Catalysed by nucleoside triphosphate diphosphatase: mazG; nucleoside triphosphate pyrophosphatase: maf; UTP pyrophosphatase: PSTAB_0049.
- UTP => dUTP. UTP + Formate <=> dUTP + CO2 + H2O (R11635, EC 1.1.98.6). Catalysed by ribonucleoside-triphosphate reductase (formate): PSTAB_3481.
- CTP => CMP. CTP + H2O <=> CMP + Diphosphate (R00515, EC 3.6.1.9, 3.6.1.-). Catalysed by nucleoside triphosphate diphosphatase: mazG; nucleoside triphosphate pyrophosphatase: maf.
- CTP => dCTP. CTP + Formate <=> dCTP + CO2 + H2O (R11636, EC 1.1.98.6). Catalysed by ribonucleoside-triphosphate reductase (formate): PSTAB_3481.
- XTP => Xanthosine 5'-phosphate. XTP + H2O <=> Xanthosine 5'-phosphate + Diphosphate (R02720, EC 3.6.1.66). Catalysed by XTP/dITP diphosphohydrolase: PSTAB_1484, PSTAB_3934.
- dIDP <=> dITP. ATP + dIDP <=> ADP + dITP (R03530, EC 2.7.4.6). Catalysed by nucleoside-diphosphate kinase: PSTAB_3081.
- dITP => 2'-Deoxyinosine 5'-phosphate. dITP + H2O <=> 2'-Deoxyinosine 5'-phosphate + Diphosphate (R03531, EC 3.6.1.66). Catalysed by XTP/dITP diphosphohydrolase: PSTAB_1484, PSTAB_3934.
- 2'-Deoxyinosine 5'-phosphate => Deoxyinosine. 2'-Deoxyinosine 5'-phosphate + H2O <=> Deoxyinosine + Orthophosphate (R12958, EC 3.1.3.5). Catalysed by 5'-nucleotidase: ushA; 5'/3'-nucleotidase: surE.
- IDP <=> ITP. ATP + IDP <=> ADP + ITP (R00722, EC 2.7.4.6). Catalysed by nucleoside-diphosphate kinase: PSTAB_3081.
- dAMP <=> dADP. ATP + dAMP <=> ADP + dADP (R01547, EC 2.7.4.3). Catalysed by adenylate kinase: PSTAB_2730.
- dAMP => Deoxyadenosine. dAMP + H2O <=> Deoxyadenosine + Orthophosphate (R02088, EC 3.1.3.5). Catalysed by 5'-nucleotidase: ushA; 5'/3'-nucleotidase: surE.

Name of this pathway: Nucleotide metabolism - Stutzerimonas stutzeri ATCC 17588 = LMG 11199
KEGG pathway psz01232
Class: Pathway map

## Modules complete in this genome
- Adenine ribonucleotide biosynthesis, IMP => ADP,ATP (M00049)
- Guanine ribonucleotide biosynthesis, IMP => GDP,GTP (M00050)
- Pyrimidine ribonucleotide biosynthesis, UMP => UDP/UTP,CDP/CTP (M00052)
- Deoxyribonucleotide biosynthesis, ADP/GDP/CDP/UDP => dATP/dGTP/dCTP/dUTP (M00053)
- Pyrimidine deoxyribonucleotide biosynthesis, UDP => dTTP (M00938)
- Guanine ribonucleotide degradation, GMP => Urate (M00959)
- Adenine ribonucleotide degradation, AMP => Urate (M00958)
